One subsystem of azospira_genomic (mishakula-group/community_sampling), a genome-scale metabolic model of an organism or community that the file does not name: 4 reactions and 19 genes.
The model file names no subsystems; reactions are grouped by the subsystem or pathway that their identifiers have in BiGG, VMH, KEGG or MetaCyc, so a group may be only a fragment of its pathway.

1. Na(+)-transporting ATPase
   H2O0 [oryzae_c] + ATP0 [oryzae_c] + Na+0 [oryzae_c] + 0.01 oryzae_NA1ATPaseh upper bound [fraction_reaction] -> Phosphate0 [oryzae_c] + H+0 [oryzae_c] + ADP0 [oryzae_c] + Na+0 [oryzae_e]
   Genes: oryzae_NC_016616_1_1587658_1588584 or oryzae_NC_016616_1_3501098_3499098 or oryzae_NC_016616_1_3641308_3638621 or oryzae_NC_016616_1_523982_522453 or oryzae_NC_016616_1_870272_871816 or oryzae_NC_016616_1_872721_874121
   MetaNetX MNXR101802

2. Proline-specific permease
   GABA0 [agri_e] + 0.01 agri_rxn05564_c0 upper bound [fraction_reaction] + H+0 [agri_e] <-> 0.01 agri_rxn05564_c0 lower bound [fraction_reaction] + H+0 [agri_c] + GABA0 [agri_c]
   Genes: agri_NZ_CP026363_1_4366583_4367950 or agri_NZ_CP026363_1_4736756_4738213 or agri_NZ_CP026363_1_648862_650220
   MetaNetX MNXR94994

3. Na(+)-transporting ATPase
   0.01 agri_rxn05622_c0 upper bound [fraction_reaction] + H2O0 [agri_c] + ATP0 [agri_c] + Na+0 [agri_c] -> Phosphate0 [agri_c] + H+0 [agri_c] + ADP0 [agri_c] + Na+0 [agri_e]
   Genes: agri_NZ_CP026363_1_1008809_1010308 or agri_NZ_CP026363_1_1011308_1012705 or agri_NZ_CP026363_1_108276_105577 or agri_NZ_CP026363_1_2117537_2114094 or agri_NZ_CP026363_1_3217017_3215470 or agri_NZ_CP026363_1_3340809_3339880 or agri_NZ_CP026363_1_5162066_5161422
   MetaNetX MNXR101802

4. RXN0-4083.cp
   0.01 agri_rxn09247_c0 upper bound [fraction_reaction] + Na+0 [agri_e] + L-Serine0 [agri_e] <-> 0.01 agri_rxn09247_c0 lower bound [fraction_reaction] + L-Serine0 [agri_c] + Na+0 [agri_c]
   Genes: agri_NZ_CP026363_1_3165759_3167030 or agri_NZ_CP026363_1_4366601_4367944 or agri_NZ_CP026363_1_4736789_4738213
   MetaNetX MNXR104346

Genes: oryzae_NC_016616_1_1587658_1588584, oryzae_NC_016616_1_3501098_3499098, oryzae_NC_016616_1_3641308_3638621, oryzae_NC_016616_1_523982_522453, oryzae_NC_016616_1_870272_871816, oryzae_NC_016616_1_872721_874121, agri_NZ_CP026363_1_4366583_4367950, agri_NZ_CP026363_1_4736756_4738213, agri_NZ_CP026363_1_648862_650220, agri_NZ_CP026363_1_1008809_1010308, agri_NZ_CP026363_1_1011308_1012705, agri_NZ_CP026363_1_108276_105577, agri_NZ_CP026363_1_2117537_2114094, agri_NZ_CP026363_1_3217017_3215470, agri_NZ_CP026363_1_3340809_3339880, agri_NZ_CP026363_1_5162066_5161422, agri_NZ_CP026363_1_3165759_3167030, agri_NZ_CP026363_1_4366601_4367944, agri_NZ_CP026363_1_4736789_4738213

Subsystem: Transport, chloroplast